Pathway: Metabolic pathways - Mycobacterium tuberculosis CCDC5079 (part 8 of 8)
KEGG pathway mtur01100
Organism: Mycobacterium tuberculosis CCDC5079 (Prokaryotes > Bacteria > Actinomycetota > Mycobacterium)
Genes are placed on KEGG's reference pathway by orthology. The organism may not use every step.

Further reactions
sn-Glycerol 3-phosphate <=> Glycerone phosphate. sn-Glycerol 3-phosphate + NADP+ <=> Glycerone phosphate + NADPH + H+ (R00844, EC 1.1.1.94). Catalysed by glycerol-3-phosphate dehydrogenase (NAD(P)+): CFBS_0588, gpdA2.
sn-Glycerol 3-phosphate <=> Glycerol. ATP + Glycerol <=> ADP + sn-Glycerol 3-phosphate (R00847, EC 2.7.1.30). Catalysed by glycerol kinase: glpK (CFBS_3917).
sn-Glycerol 3-phosphate <=> Glycerone phosphate. sn-Glycerol 3-phosphate + FAD <=> Glycerone phosphate + FADH2 (R00848, EC 1.1.5.3). Catalysed by glycerol-3-phosphate dehydrogenase: glpD1 (CFBS_2382), glpD2 (CFBS_3493).
Acylglycerone phosphate <=> O-Alkylglycerone phosphate. Acylglycerone phosphate + Long-chain alcohol <=> O-Alkylglycerone phosphate + Long-chain acid anion (R04311, EC 2.5.1.26). Catalysed by alkyldihydroxyacetonephosphate synthase: CFBS_2384, agpS (CFBS_3277).
1,2-Diacyl-sn-glycerol <=> Phosphatidate. ATP + 1,2-Diacyl-sn-glycerol <=> ADP + Phosphatidate (R02240, EC 2.7.1.107). Catalysed by diacylglycerol kinase (ATP): CFBS_2385.
N-Acetyl-D-glucosamine 6-phosphate <=> D-Glucosamine 6-phosphate. N-Acetyl-D-glucosamine 6-phosphate + H2O <=> D-Glucosamine 6-phosphate + Acetate (R02059, EC 3.5.1.25). Catalysed by N-acetylglucosamine-6-phosphate deacetylase: nagA (CFBS_3531).
cis-4-Hydroxy-D-proline <=> 1-Pyrroline-4-hydroxy-2-carboxylate. cis-4-Hydroxy-D-proline + Oxygen <=> 1-Pyrroline-4-hydroxy-2-carboxylate + Hydrogen peroxide (R04221, EC 1.4.3.3). Catalysed by D-amino-acid oxidase: aao.
CDP-diacylglycerol <=> Phosphatidylglycerophosphate. CDP-diacylglycerol + sn-Glycerol 3-phosphate <=> CMP + Phosphatidylglycerophosphate (R01801, EC 2.7.8.5). Catalysed by CDP-diacylglycerol---glycerol-3-phosphate 3-phosphatidyltransferase: pgsA3 (CFBS_2899).
CDP-diacylglycerol + Phosphatidylglycerol <=> Cardiolipin. Phosphatidylglycerol + CDP-diacylglycerol <=> Cardiolipin + CMP (R02030, EC 2.7.8.41). Catalysed by cardiolipin synthase (CMP-forming): pgsA2 (CFBS_1914).
D-Glucose 6-phosphate <=> D-Glucose. ATP + D-Glucose <=> ADP + D-Glucose 6-phosphate (R00299, EC 2.7.1.2). Catalysed by glucokinase: CFBS_0682.
D-Glucose 6-phosphate <=> D-Fructose 6-phosphate (R00771, EC 5.3.1.9). Catalysed by glucose-6-phosphate isomerase: pgi.
D-Glucose 6-phosphate <=> 1D-myo-Inositol 3-phosphate (R07324, EC 5.5.1.4). Catalysed by myo-inositol-1-phosphate synthase: ino1 (CFBS_0051).
D-Ornithine <=> 5-Amino-2-oxopentanoic acid. D-Ornithine + H2O + Oxygen <=> 5-Amino-2-oxopentanoic acid + Ammonia + Hydrogen peroxide (R02457, EC 1.4.3.3). Catalysed by D-amino-acid oxidase: aao.
Glutathione <=> Cys-Gly. Glutathione + H2O <=> Cys-Gly + L-Glutamate (R00494, EC 3.4.19.13). Catalysed by gamma-glutamyltranspeptidase / glutathione hydrolase: ggtA (CFBS_0812), ggtB (CFBS_2534).
Cys-Gly <=> Glycine + L-Cysteine. Cys-Gly + H2O <=> L-Cysteine + Glycine (R00899, EC 3.4.11.1, 3.4.11.2). Catalysed by leucyl aminopeptidase: pepB (CFBS_2342); aminopeptidase N: pepN (CFBS_2613).
Glutathione <=> (5-L-Glutamyl)-L-amino acid. Glutathione + L-Amino acid <=> Cys-Gly + (5-L-Glutamyl)-L-amino acid (R01262, EC 2.3.2.2). Catalysed by gamma-glutamyltranspeptidase / glutathione hydrolase: ggtA, ggtB.
R-S-Glutathione <=> R-S-Cysteinylglycine. R-S-Glutathione + H2O <=> R-S-Cysteinylglycine + L-Glutamate (R03916, EC 2.3.2.2). Catalysed by gamma-glutamyltranspeptidase / glutathione hydrolase: ggtA, ggtB.
R-S-Cysteinylglycine <=> S-Substituted L-cysteine. R-S-Cysteinylglycine + H2O <=> S-Substituted L-cysteine + Glycine (R04951, EC 3.4.11.1, 3.4.11.2). Catalysed by leucyl aminopeptidase: pepB; aminopeptidase N: pepN.
L-Fuculose 1-phosphate <=> Glycerone phosphate. L-Fuculose 1-phosphate <=> Glycerone phosphate + (S)-Lactaldehyde (R02262, EC 4.1.2.17). Catalysed by L-fuculose-phosphate aldolase: fucA.
Nitroalkane <=> Nitrite. Ethylnitronate + Oxygen + Reduced FMN <=> Acetaldehyde + Nitrite + FMN + H2O (R00025, EC 1.13.12.16). Catalysed by nitronate monooxygenase: CFBS_0026, CFBS_2938.
Peptide <=> L-Proline. Peptide + H2O <=> L-Proline + Peptide (R00135, EC 3.4.11.5). Catalysed by proline iminopeptidase: pip (CFBS_0882).
L-Asparagine <=> L-Aspartate. L-Asparagine + H2O <=> L-Aspartate + Ammonia (R00485, EC 3.5.1.1). Catalysed by L-asparaginase: ansA (CFBS_1639).
L-Asparagine <=> L-Aspartate. ATP + L-Aspartate + L-Glutamine + H2O <=> AMP + Diphosphate + L-Asparagine + L-Glutamate (R00578, EC 6.3.5.4). Catalysed by asparagine synthase (glutamine-hydrolysing): asnB (CFBS_2330).
ITP <=> IMP. ITP + H2O <=> IMP + Diphosphate (R00720, EC 3.6.1.66). Catalysed by XTP/dITP diphosphohydrolase: CFBS_1426; XTP/dITP diphosphohydrolase: CFBS_1426, mazG.
ITP <=> IDP. ATP + IDP <=> ADP + ITP (R00722, EC 2.7.4.6). Catalysed by nucleoside-diphosphate kinase: ndk.
Ethanol <=> Acetaldehyde. Ethanol + NADP+ <=> Acetaldehyde + NADPH + H+ (R00746, EC 1.1.1.2). Catalysed by alcohol dehydrogenase (NADP+): adhC (CFBS_3213).
Ethanol <=> Acetaldehyde. Ethanol + NAD+ <=> Acetaldehyde + NADH + H+ (R00754, EC 1.1.1.1). Catalysed by alcohol dehydrogenase: adh; S-(hydroxymethyl)glutathione dehydrogenase / alcohol dehydrogenase: adhB; alcohol dehydrogenase, propanol-preferring: adhA.
D-Ribose <=> D-Ribose 5-phosphate. ATP + D-Ribose <=> ADP + D-Ribose 5-phosphate (R01051, EC 2.7.1.15). Catalysed by ribokinase: rbsK (CFBS_2582).
Butanal <=> Butanoyl-CoA. Butanal + CoA + NAD+ <=> Butanoyl-CoA + NADH + H+ (R01172, EC 1.2.1.10). Catalysed by acetaldehyde dehydrogenase: CFBS_3751.
O-Acetyl-L-homoserine <=> L-Homocysteine. O-Acetyl-L-homoserine + Hydrogen sulfide <=> L-Homocysteine + Acetate (R01287, EC 2.5.1.49). Catalysed by O-acetylhomoserine (thiol)-lyase: metC.
Cob(I)alamin <=> Cobamide coenzyme. ATP + Cob(I)alamin <=> Triphosphate + Cobamide coenzyme (R01492, EC 2.5.1.17). Catalysed by cob(I)alamin adenosyltransferase: CFBS_1396; cob(I)alamin adenosyltransferase: cobO.
Pyridoxal <=> Pyridoxamine. Pyridoxamine + H2O + Oxygen <=> Pyridoxal + Ammonia + Hydrogen peroxide (R01710, EC 1.4.3.5). Catalysed by pyridoxamine 5'-phosphate oxidase: pdxH.
Pyridoxal <=> Pyridoxine. Pyridoxine + Oxygen <=> Pyridoxal + Hydrogen peroxide (R01711, EC 1.4.3.5). Catalysed by pyridoxamine 5'-phosphate oxidase: pdxH.
(R)-S-Lactoylglutathione <=> (R)-Lactate. (R)-S-Lactoylglutathione + H2O <=> Glutathione + (R)-Lactate (R01736, EC 3.1.2.6). Catalysed by hydroxyacylglutathione hydrolase: CFBS_2732.
O-Acetyl-L-homoserine <=> L-Homoserine. Acetyl-CoA + L-Homoserine <=> CoA + O-Acetyl-L-homoserine (R01776, EC 2.3.1.31). Catalysed by homoserine O-acetyltransferase/O-succinyltransferase: metX.
O-Acetyl-L-homoserine <=> L-Homocysteine. O-Acetyl-L-homoserine + Thiosulfate + Thioredoxin + H+ <=> L-Homocysteine + Sulfite + Thioredoxin disulfide + Acetate (R02026). Catalysed by cystathionine gamma-synthase: metB; O-acetylhomoserine (thiol)-lyase: metC.
Imidazole-4-acetaldehyde <=> Imidazole-4-acetate. Imidazole-4-acetaldehyde + NAD+ + H2O <=> Imidazole-4-acetate + NADH + H+ (R04065, EC 1.2.1.3). Catalysed by aldehyde dehydrogenase (NAD+): CFBS_0158, CFBS_0239, aldA.
N-Methylhistamine <=> Methylimidazole acetaldehyde. N-Methylhistamine + H2O + Oxygen <=> Methylimidazole acetaldehyde + Ammonia + Hydrogen peroxide (R04674, EC 1.4.3.4). Catalysed by monoamine oxidase: aofH.
Nicotinamide-beta-riboside <=> Nicotinamide. Nicotinamide-beta-riboside + Orthophosphate <=> Nicotinamide + alpha-D-Ribose 1-phosphate (R02294, EC 2.4.2.1). Catalysed by purine-nucleoside phosphorylase: deoD.
Nicotinamide D-ribonucleotide <=> NAD+. NAD+ + H2O <=> AMP + Nicotinamide D-ribonucleotide (R00103, EC 3.6.1.22, 3.6.1.9). Catalysed by NAD+ diphosphatase: nudC; nucleoside triphosphate diphosphatase: mazG.
Nicotinamide D-ribonucleotide <=> NAD+. ATP + Nicotinamide D-ribonucleotide <=> Diphosphate + NAD+ (R00137, EC 2.7.7.1, 2.7.7.18). Catalysed by nicotinate-nucleotide adenylyltransferase: nadD; HTH-type transcriptional regulator, transcriptional repressor of NAD biosynthesis genes: nadR.
Nicotinamide-beta-riboside <=> Nicotinamide D-ribonucleotide. ATP + Nicotinamide-beta-riboside <=> ADP + Nicotinamide D-ribonucleotide (R02324, EC 2.7.1.22). Catalysed by HTH-type transcriptional regulator, transcriptional repressor of NAD biosynthesis genes: nadR.
Deoxycytidine <=> Deoxyuridine. Deoxycytidine + H2O <=> Deoxyuridine + Ammonia (R02485, EC 3.5.4.5). Catalysed by cytidine deaminase: cdd.
Deoxyuridine <=> Uracil. Deoxyuridine + Orthophosphate <=> Uracil + 2-Deoxy-D-ribose 1-phosphate (R02484, EC 2.4.2.4, 2.4.2.1). Catalysed by thymidine phosphorylase: deoA; purine-nucleoside phosphorylase: deoD.
beta-D-Fructose 6-phosphate <=> alpha-D-Glucose 6-phosphate. alpha-D-Glucose 6-phosphate <=> beta-D-Fructose 6-phosphate (R02740, EC 5.3.1.9). Catalysed by glucose-6-phosphate isomerase: pgi.
2-Deoxy-D-ribose 5-phosphate <=> D-Glyceraldehyde 3-phosphate. 2-Deoxy-D-ribose 5-phosphate <=> D-Glyceraldehyde 3-phosphate + Acetaldehyde (R01066, EC 4.1.2.4). Catalysed by deoxyribose-phosphate aldolase: deoC (CFBS_0498).
2-Deoxy-D-ribose 5-phosphate <=> Deoxyribose. 2-Deoxy-D-ribose 5-phosphate + ADP <=> Deoxyribose + ATP (R02750, EC 2.7.1.15). Catalysed by ribokinase: rbsK.
3-Oxoacyl-[acyl-carrier protein] <=> (3R)-3-Hydroxyacyl-[acyl-carrier protein]. (3R)-3-Hydroxyacyl-[acyl-carrier protein] + NADP+ <=> 3-Oxoacyl-[acyl-carrier protein] + NADPH + H+ (R02767, EC 1.1.1.100). Catalysed by 3-oxoacyl-[acyl-carrier protein] reductase: fabG1, fabG2, CFBS_3775.
UDP-N-acetylmuramoyl-L-alanine <=> UDP-N-acetylmuramoyl-L-alanyl-D-glutamate. ATP + UDP-N-acetylmuramoyl-L-alanine + D-Glutamate <=> ADP + Orthophosphate + UDP-N-acetylmuramoyl-L-alanyl-D-glutamate (R02783, EC 6.3.2.9). Catalysed by UDP-N-acetylmuramoylalanine--D-glutamate ligase: murD (CFBS_2284).
UDP-N-acetylmuramoyl-L-alanyl-gamma-D-glutamyl-L-lysine <=> UDPMurNAc(oyl-L-Ala-D-gamma-Glu-L-Lys-D-Ala-D-Ala). ATP + UDP-N-acetylmuramoyl-L-alanyl-gamma-D-glutamyl-L-lysine + D-Alanyl-D-alanine <=> ADP + Orthophosphate + UDPMurNAc(oyl-L-Ala-D-gamma-Glu-L-Lys-D-Ala-D-Ala) (R04573, EC 6.3.2.10). Catalysed by UDP-N-acetylmuramoyl-tripeptide--D-alanyl-D-alanine ligase: murF.
UDPMurNAc(oyl-L-Ala-D-gamma-Glu-L-Lys-D-Ala-D-Ala) <=> MurAc(oyl-L-Ala-D-gamma-Glu-L-Lys-D-Ala-D-Ala)-diphospho-undecaprenol. UDPMurNAc(oyl-L-Ala-D-gamma-Glu-L-Lys-D-Ala-D-Ala) + di-trans,poly-cis-Undecaprenyl phosphate <=> UMP + MurAc(oyl-L-Ala-D-gamma-Glu-L-Lys-D-Ala-D-Ala)-diphospho-undecaprenol (R05629, EC 2.7.8.13). Catalysed by phospho-N-acetylmuramoyl-pentapeptide-transferase: mraY.
MurAc(oyl-L-Ala-D-gamma-Glu-L-Lys-D-Ala-D-Ala)-diphospho-undecaprenol <=> Undecaprenyl-diphospho-N-acetylmuramoyl-(N-acetylglucosamine)-L-alanyl-gamma-D-glutamyl-L-lysyl-D-alanyl-D-alanine. MurAc(oyl-L-Ala-D-gamma-Glu-L-Lys-D-Ala-D-Ala)-diphospho-undecaprenol + UDP-N-acetyl-alpha-D-glucosamine <=> Undecaprenyl-diphospho-N-acetylmuramoyl-(N-acetylglucosamine)-L-alanyl-gamma-D-glutamyl-L-lysyl-D-alanyl-D-alanine + UDP (R05662, EC 2.4.1.227). Catalysed by UDP-N-acetylglucosamine--N-acetylmuramyl-(pentapeptide) pyrophosphoryl-undecaprenol N-acetylglucosamine transferase: murG.
Undecaprenyl-diphospho-N-acetylmuramoyl-(N-acetylglucosamine)-L-alanyl-gamma-D-glutamyl-L-lysyl-D-alanyl-D-alanine <=> Undecaprenyl-diphospho-N-acetylmuramoyl-(N-acetylglucosamine)-L-alanyl-D-isoglutaminyl-L-lysyl-D-alanyl-D-alanine. ATP + Undecaprenyl-diphospho-N-acetylmuramoyl-(N-acetylglucosamine)-L-alanyl-gamma-D-glutamyl-L-lysyl-D-alanyl-D-alanine + Ammonia <=> ADP + Orthophosphate + Undecaprenyl-diphospho-N-acetylmuramoyl-(N-acetylglucosamine)-L-alanyl-D-isoglutaminyl-L-lysyl-D-alanyl-D-alanine (R05030, EC 6.3.5.13). Catalysed by lipid II isoglutaminyl synthase (glutamine-hydrolysing): cobQ2 (CFBS_3935); lipid II isoglutaminyl synthase (glutamine-hydrolysing): CFBS_3934.
XTP <=> Xanthosine 5'-phosphate. XTP + H2O <=> Xanthosine 5'-phosphate + Diphosphate (R02720, EC 3.6.1.66). Catalysed by XTP/dITP diphosphohydrolase: CFBS_1426.
5-Hydroxyindoleacetaldehyde <=> Serotonin. Serotonin + H2O + Oxygen <=> 5-Hydroxyindoleacetaldehyde + Ammonia + Hydrogen peroxide (R02908, EC 1.4.3.4). Catalysed by monoamine oxidase: aofH.
Pantetheine <=> Pantetheine 4'-phosphate. ATP + Pantetheine <=> ADP + Pantetheine 4'-phosphate (R02971, EC 2.7.1.33). Catalysed by type I pantothenate kinase: coaA; type III pantothenate kinase: CFBS_3816.
UDP-N-acetylmuramoyl-L-alanine <=> UDP-N-acetylmuramate. ATP + UDP-N-acetylmuramate + L-Alanine <=> ADP + Orthophosphate + UDP-N-acetylmuramoyl-L-alanine (R03193, EC 6.3.2.8). Catalysed by UDP-N-acetylmuramate--alanine ligase: murC (CFBS_2281).
O-Acetyl-L-homoserine <=> L-Cystathionine. O-Acetyl-L-homoserine + L-Cysteine <=> L-Cystathionine + Acetate (R03217, EC 2.5.1.48). Catalysed by cystathionine gamma-synthase: metB.
4-Trimethylammoniobutanal <=> 4-Trimethylammoniobutanoate. 4-Trimethylammoniobutanal + NAD+ + H2O <=> 4-Trimethylammoniobutanoate + NADH + H+ (R03283, EC 1.2.1.3). Catalysed by aldehyde dehydrogenase (NAD+): CFBS_0158, CFBS_0239, aldA.
2-Carboxy-2,5-dihydro-5-oxofuran-2-acetate <=> 2-Oxo-2,3-dihydrofuran-5-acetate. 2-Carboxy-2,5-dihydro-5-oxofuran-2-acetate <=> 2-Oxo-2,3-dihydrofuran-5-acetate + CO2 (R03470, EC 4.1.1.44). Catalysed by 4-carboxymuconolactone decarboxylase: cmd (CFBS_0810).
Carbamate <=> Carbamoyl phosphate. ATP + Carbamate <=> ADP + Carbamoyl phosphate (R01395, EC 6.3.5.5). Catalysed by carbamoyl-phosphate synthase large subunit: carB; carbamoyl-phosphate synthase small subunit: carA.
D-Allose 6-phosphate <=> D-Allulose 6-phosphate (R09030, EC 5.3.1.6). Catalysed by ribose 5-phosphate isomerase B: CFBS_2611.
L-Selenocysteine <=> L-Alanine + Hydrogen selenide. L-Selenocysteine + Reduced acceptor <=> Hydrogen selenide + L-Alanine + Acceptor (R03599, EC 4.4.1.16). Catalysed by cysteine desulfurase / selenocysteine lyase: csd (CFBS_1558).
Aminoacetone <=> Methylglyoxal. Aminoacetone + H2O + Oxygen <=> Methylglyoxal + Ammonia + Hydrogen peroxide (R02529, EC 1.4.3.4). Catalysed by monoamine oxidase: aofH.
Glutaminyl-tRNA <=> L-Glutamyl-tRNA(Gln). Glutaminyl-tRNA + L-Glutamate + Orthophosphate + ADP <=> L-Glutamyl-tRNA(Gln) + L-Glutamine + ATP + H2O (R03905, EC 6.3.5.7). Catalysed by aspartyl-tRNA(Asn)/glutamyl-tRNA(Gln) amidotransferase subunit A: gatA (CFBS_3176); aspartyl-tRNA(Asn)/glutamyl-tRNA(Gln) amidotransferase subunit B: gatB (CFBS_3174); aspartyl-tRNA(Asn)/glutamyl-tRNA(Gln) amidotransferase subunit C: gatC (CFBS_3177).
3-Hydroxyisovaleryl-CoA <=> 3-Methylcrotonyl-CoA. 3-Hydroxyisovaleryl-CoA <=> 3-Methylcrotonyl-CoA + H2O (R04137, EC 4.2.1.17). Catalysed by enoyl-CoA hydratase: echA8, echA12, echA14, echA17; 3-hydroxyacyl-CoA dehydrogenase / enoyl-CoA hydratase / 3-hydroxybutyryl-CoA epimerase: fadB.
(2S,3S)-3-Hydroxy-2-methylbutanoyl-CoA <=> 2-Methylacetoacetyl-CoA. (2S,3S)-3-Hydroxy-2-methylbutanoyl-CoA + NAD+ <=> 2-Methylacetoacetyl-CoA + NADH + H+ (R04203, EC 1.1.1.35). Catalysed by 3-hydroxyacyl-CoA dehydrogenase / enoyl-CoA hydratase / 3-hydroxybutyryl-CoA epimerase: fadB.
(2S,3S)-3-Hydroxy-2-methylbutanoyl-CoA <=> 2-Methylbut-2-enoyl-CoA. (2S,3S)-3-Hydroxy-2-methylbutanoyl-CoA <=> 2-Methylbut-2-enoyl-CoA + H2O (R04204, EC 4.2.1.17). Catalysed by enoyl-CoA hydratase: echA8, echA12, echA14, echA17; 3-hydroxyacyl-CoA dehydrogenase / enoyl-CoA hydratase / 3-hydroxybutyryl-CoA epimerase: fadB.
2-Methylbut-2-enoyl-CoA <=> (S)-2-Methylbutanoyl-CoA. (S)-2-Methylbutanoyl-CoA + Acceptor <=> 2-Methylbut-2-enoyl-CoA + Reduced acceptor (R03172, EC 1.3.8.5, 1.3.8.7). Catalysed by acyl-CoA dehydrogenase: fadE1, fadE2, fadE4, fadE13, fadE23; short-chain 2-methylacyl-CoA dehydrogenase: fadE19.
O-1-Alk-1-enyl-2-acyl-sn-glycero-3-phosphoethanolamine <=> 1-Alkenyl-2-acylglycerol. O-1-Alk-1-enyl-2-acyl-sn-glycero-3-phosphoethanolamine + H2O <=> 1-Alkenyl-2-acylglycerol + Ethanolamine phosphate (R07381, EC 3.1.4.3). Catalysed by phospholipase C: plcC, plcB, plcA.
Cortolone <=> Tetrahydrocortisone. Cortolone + NAD+ <=> Tetrahydrocortisone + NADH + H+ (R04831, EC 1.1.1.53). Catalysed by 3alpha(or 20beta)-hydroxysteroid dehydrogenase: fabG4 (CFBS_2112).
Cortol <=> Urocortisol. Cortol + NAD+ <=> Urocortisol + NADH + H+ (R04834, EC 1.1.1.53). Catalysed by 3alpha(or 20beta)-hydroxysteroid dehydrogenase: fabG4.
Pregnanediol <=> Pregnanolone. Pregnanediol + NAD+ <=> Pregnanolone + NADH + H+ (R04847, EC 1.1.1.53). Catalysed by 3alpha(or 20beta)-hydroxysteroid dehydrogenase: fabG4.
Phenylpropanoate <=> cis-3-(Carboxy-ethyl)-3,5-cyclo-hexadiene-1,2-diol. Phenylpropanoate + Oxygen + NADH + H+ <=> cis-3-(Carboxy-ethyl)-3,5-cyclo-hexadiene-1,2-diol + NAD+ (R06782, EC 1.14.12.19). Catalysed by 3-phenylpropionate/trans-cinnamate dioxygenase ferredoxin reductase component: CFBS_1961.
5-Hydroxyindoleacetaldehyde <=> 5-Hydroxyindoleacetate. 5-Hydroxyindoleacetaldehyde + NAD+ + H2O <=> 5-Hydroxyindoleacetate + H+ + NADH (R04903, EC 1.2.1.3). Catalysed by aldehyde dehydrogenase (NAD+): CFBS_0158, CFBS_0239, aldA.
5-Hydroxykynurenamine <=> 4,6-Dihydroxyquinoline. 5-Hydroxykynurenamine + H2O + Oxygen <=> 4,6-Dihydroxyquinoline + Ammonia + Hydrogen peroxide + H2O (R04908, EC 1.4.3.4). Catalysed by monoamine oxidase: aofH.
L-Selenocysteine <=> L-Selenocystathionine. O-Phosphorylhomoserine + L-Selenocysteine <=> L-Selenocystathionine + Orthophosphate (R04944, EC 2.5.1.48). Catalysed by cystathionine gamma-synthase: metB.
L-Selenocystathionine <=> Selenohomocysteine. L-Selenocystathionine + H2O <=> Selenohomocysteine + Ammonia + Pyruvate (R04941, EC 4.4.1.13). Catalysed by cysteine-S-conjugate beta-lyase: CFBS_0080, CFBS_2423.
Selenohomocysteine <=> L-Selenomethionine. Selenohomocysteine + 5-Methyltetrahydropteroyltri-L-glutamate <=> L-Selenomethionine + Tetrahydropteroyltri-L-glutamate (R09365, EC 2.1.1.13, 2.1.1.14). Catalysed by 5-methyltetrahydrofolate--homocysteine methyltransferase: metH; 5-methyltetrahydropteroyltriglutamate--homocysteine methyltransferase: CFBS_1202.
L-Selenomethionine <=> Selenomethionyl-tRNA(Met). ATP + L-Selenomethionine + tRNA(Met) <=> AMP + Diphosphate + Selenomethionyl-tRNA(Met) (R04773, EC 6.1.1.10). Catalysed by methionyl-tRNA synthetase: metS (CFBS_1061).
L-Selenocysteine <=> L-Selenocystathionine. O-Succinyl-L-homoserine + L-Selenocysteine <=> L-Selenocystathionine + Succinate (R04946, EC 2.5.1.48). Catalysed by cystathionine gamma-synthase: metB.
trans-3-Chloroacrylic acid <=> trans-3-Chloroallyl aldehyde. trans-3-Chloroallyl aldehyde + H2O <=> trans-3-Chloroacrylic acid + 2 H+ (R05237, EC 1.2.1.3). Catalysed by aldehyde dehydrogenase (NAD+): CFBS_0158, CFBS_0239, aldA.
trans-3-Chloroallyl aldehyde <=> trans-3-Chloro-2-propene-1-ol. trans-3-Chloro-2-propene-1-ol + NAD+ <=> trans-3-Chloroallyl aldehyde + NADH + H+ (R05233, EC 1.1.1.1). Catalysed by alcohol dehydrogenase: adh; S-(hydroxymethyl)glutathione dehydrogenase / alcohol dehydrogenase: adhB; alcohol dehydrogenase, propanol-preferring: adhA.
trans-3-Chloro-2-propene-1-ol <=> trans-1,3-Dichloropropene. trans-1,3-Dichloropropene + H2O <=> trans-3-Chloro-2-propene-1-ol + Hydrochloric acid (R05367, EC 3.8.1.5). Catalysed by haloalkane dehalogenase: CFBS_1925, CFBS_2425, dhaA (CFBS_2730).
cis-3-Chloroacrylic acid <=> cis-3-Chloroallyl aldehyde. cis-3-Chloroallyl aldehyde + H2O <=> cis-3-Chloroacrylic acid + 2 H+ (R05238, EC 1.2.1.3). Catalysed by aldehyde dehydrogenase (NAD+): CFBS_0158, CFBS_0239, aldA.
cis-3-Chloroallyl aldehyde <=> cis-3-Chloro-2-propene-1-ol. cis-3-Chloro-2-propene-1-ol + NAD+ <=> cis-3-Chloroallyl aldehyde + NADH + H+ (R05234, EC 1.1.1.1). Catalysed by alcohol dehydrogenase: adh; S-(hydroxymethyl)glutathione dehydrogenase / alcohol dehydrogenase: adhB; alcohol dehydrogenase, propanol-preferring: adhA.
cis-3-Chloro-2-propene-1-ol <=> cis-1,3-Dichloropropene. cis-1,3-Dichloropropene + H2O <=> cis-3-Chloro-2-propene-1-ol + Hydrochloric acid (R05368, EC 3.8.1.5). Catalysed by haloalkane dehalogenase: CFBS_1925, CFBS_2425, dhaA.
Chloroacetic acid <=> Chloroacetaldehyde. Chloroacetaldehyde + NAD+ + H2O <=> Chloroacetic acid + NADH + H+ (R05286, EC 1.2.1.3). Catalysed by aldehyde dehydrogenase (NAD+): CFBS_0158, CFBS_0239, aldA.
2-Chloroethanol <=> 1,2-Dichloroethane. 1,2-Dichloroethane + H2O <=> 2-Chloroethanol + Hydrochloric acid (R05284, EC 3.8.1.5). Catalysed by haloalkane dehalogenase: CFBS_1925, CFBS_2425, dhaA.
cis-2-Chloro-4-carboxymethylenebut-2-en-1,4-olide <=> 2-Chloromaleylacetate. cis-2-Chloro-4-carboxymethylenebut-2-en-1,4-olide + H2O <=> 2-Chloromaleylacetate (R05511, EC 3.1.1.45). Catalysed by carboxymethylenebutenolidase: CFBS_2175, CFBS_2922.
Cobalt-precorrin 3 <=> Cobalt-precorrin 4. Cobalt-precorrin 3 + S-Adenosyl-L-methionine <=> Cobalt-precorrin 4 + S-Adenosyl-L-homocysteine (R05809, EC 2.1.1.131). Catalysed by precorrin-2 C20-methyltransferase / precorrin-3B C17-methyltransferase: cobI.
4-Fluoromuconolactone <=> 2-Maleylacetate. 4-Fluoromuconolactone + H2O <=> 2-Maleylacetate + Hydrofluoric acid (R08121, EC 3.1.1.45). Catalysed by carboxymethylenebutenolidase: CFBS_2175, CFBS_2922.
Linamarin <=> Acetone cyanohydrin. Linamarin + H2O <=> Acetone cyanohydrin + beta-D-Glucose (R10040, EC 3.2.1.21). Catalysed by beta-glucosidase: bglS.
Biotin sulfoxide <=> Biotin. Biotin sulfoxide + NADPH + H+ <=> Biotin + NADP+ + H2O (R10127, EC 1.-.-.-). Catalysed by biotin/methionine sulfoxide reductase: bisC (CFBS_1534).
(S)-2-Aminobutanoate <=> 2-Oxobutanoate. (S)-2-Aminobutanoate + 2-Oxoglutarate <=> 2-Oxobutanoate + L-Glutamate (R10991, EC 2.6.1.42). Catalysed by branched-chain amino acid aminotransferase: ilvE.
(S)-2-Aminobutanoate <=> gamma-L-Glutamyl-L-2-aminobutyrate. ATP + L-Glutamate + (S)-2-Aminobutanoate <=> ADP + Orthophosphate + gamma-L-Glutamyl-L-2-aminobutyrate (R10993, EC 6.3.2.2). Catalysed by glutamate---cysteine ligase: gshA.
Triacylated phosphatidyl-myo-inositol tetramannoside <=> Triacylated phosphatidyl-myo-inositol pentamannoside. beta-D-Mannosylphosphodecaprenol + Triacylated phosphatidyl-myo-inositol tetramannoside <=> Decaprenol phosphate + Triacylated phosphatidyl-myo-inositol pentamannoside (R11997, EC 2.4.1.-). Catalysed by alpha-1,2-mannosyltransferase: pimE (CFBS_1237).
Bilirubin <=> Biliverdin. Bilirubin + Oxidised coenzyme F420-(gamma-Glu)n <=> Biliverdin + Reduced coenzyme F420-(gamma-Glu)n (R12481, EC 1.3.98.-). Catalysed by F420H(2)-dependent biliverdin reductase: CFBS_2195.
Daidzin <=> Daidzein. Daidzin + H2O <=> Daidzein + beta-D-Glucose (R13051, EC 3.2.1.21). Catalysed by beta-glucosidase: bglS.
1,3,4,6-Tetrachloro-1,4-cyclohexadiene + H2O <=> 2,4,5-Trichloro-2,5-cyclohexadiene-1-ol + Hydrochloric acid (R05369, EC 3.8.1.5). Catalysed by haloalkane dehalogenase: CFBS_1925, CFBS_2425, dhaA.
2,4,5-Trichloro-2,5-cyclohexadiene-1-ol + H2O <=> 2,5-Dichloro-2,5-cyclohexadiene-1,4-diol + Hydrochloric acid (R05370, EC 3.8.1.5). Catalysed by haloalkane dehalogenase: CFBS_1925, CFBS_2425, dhaA.

Other genes on the map
CFBS_0799: hypothetical protein [K01822; EC 5.3.3.1]
atpB (CFBS_1386): F0F1 ATP synthase subunit A [K02108]
atpF (CFBS_1388): F0F1 ATP synthase subunit B [K02109]
atpH (CFBS_1389): F0F1 ATP synthase subunit delta [K02109, K02113]
atpE (CFBS_1387): F0F1 ATP synthase subunit C [K02110]
atpA (CFBS_1390): F0F1 ATP synthase subunit alpha [K02111; EC 7.1.2.2, 7.2.2.1]
atpD (CFBS_1392): F0F1 ATP synthase subunit beta [K02112; EC 7.1.2.2, 7.2.2.1]
atpC (CFBS_1393): F0F1 ATP synthase subunit epsilon [K02114]
atpG (CFBS_1391): F0F1 ATP synthase subunit gamma [K02115]
ctaD (CFBS_3211): cytochrome c oxidase subunit I [K02274; EC 7.1.1.9]
ctaC (CFBS_2329): cytochrome c oxidase subunit II [K02275; EC 7.1.1.9]
ctaE (CFBS_2322): cytochrome c oxidase subunit III [K02276; EC 7.1.1.9]
pbpB (CFBS_2292): penicillin-binding membrane protein PbpB [K03587; EC 3.4.16.4]
ndhA (CFBS_0407): membrane NADH dehydrogenase [K03885; EC 1.6.5.9]
CFBS_1904: putative dehydrogenase [K03885; EC 1.6.5.9]
ndh (CFBS_1946): NADH dehydrogenase Ndh [K03885; EC 1.6.5.9]
qcrC (CFBS_2323): cytochrome c family protein [K03889; EC 7.1.1.8]
qcrA (CFBS_2324): putative iron-sulfur protein [K03890; EC 7.1.1.8]
qcrB (CFBS_2325): ubiquinol-cytochrome C reductase QcrB [K03891; EC 7.1.1.8]
pbpA (CFBS_0021): penicillin-binding protein [K05364]
dacB2 (CFBS_3068): putative D-alanyl-D-alanine carboxypeptidase DacB2 [K07258; EC 3.4.16.4]
dacB1 (CFBS_3529): putative penicillin-binding protein DacB1 [K07258; EC 3.4.16.4]
CFBS_3843: D-alanyl-D-alanine carboxypeptidase [K07259; EC 3.4.16.4, 3.4.21.-]
CFBS_4021: putative transmembrane protein [K13686; EC 2.4.2.46]
CFBS_4034: putative transmembrane protein [K13687; EC 2.4.2.-]
CFBS_1724: putative transmembrane protein [K14340; EC 2.4.1.-]
CFBS_3501: putative acid phosphatase [K21302; EC 3.1.3.64]
CFBS_3419: putative linoleoyl-CoA desaturase [K22769; EC 1.14.19.-]
CFBS_3420: oxidoreductase [K22770]
CFBS_2328: putative integral membrane protein [K27109; EC 7.1.1.9]
CFBS_3458: cell wall biosynthesis protein [K27775]

Modules complete in this genome
Valine/isoleucine biosynthesis, pyruvate => valine / 2-oxobutanoate => isoleucine (M00019)
Serine biosynthesis, glycerate-3P => serine (M00020)
Cysteine biosynthesis, serine => cysteine (M00021)
GABA (gamma-Aminobutyrate) shunt (M00027)
Fumarate reductase, prokaryotes (M00150)
C10-C20 isoprenoid biosynthesis, bacteria (M00364)
C10-C20 isoprenoid biosynthesis, archaea (M00365)
Histidine biosynthesis, PRPP => histidine (M00026)
Ornithine biosynthesis, glutamate => ornithine (M00028)
De novo purine biosynthesis, PRPP + glutamine => IMP (M00048)
Adenine ribonucleotide biosynthesis, IMP => ADP,ATP (M00049)
Guanine ribonucleotide biosynthesis, IMP => GDP,GTP (M00050)
Pyrimidine ribonucleotide biosynthesis, UMP => UDP/UTP,CDP/CTP (M00052)
Deoxyribonucleotide biosynthesis, ADP/GDP/CDP/UDP => dATP/dGTP/dCTP/dUTP (M00053)
beta-Oxidation, acyl-CoA synthesis (M00086)
NADH:quinone oxidoreductase, prokaryotes (M00144)
Succinate dehydrogenase, prokaryotes (M00149)
Citrate cycle, first carbon oxidation, oxaloacetate => 2-oxoglutarate (M00010)
Citrate cycle, second carbon oxidation, 2-oxoglutarate => oxaloacetate (M00011)
Glyoxylate cycle (M00012)
Glycolysis, core module involving three-carbon compounds (M00002)
Gluconeogenesis, oxaloacetate => fructose-6P (M00003)
Pentose phosphate pathway (Pentose phosphate cycle) (M00004)
PRPP biosynthesis, ribose-5P => PRPP (M00005)
Pentose phosphate pathway, oxidative phase, glucose-6P => ribulose-5P (M00006)
Glycolysis (Embden-Meyerhof pathway), glucose => pyruvate (M00001)
NAD biosynthesis, aspartate => quinolinate => NAD (M00115)
Pantothenate biosynthesis, valine/L-aspartate => pantothenate (M00119)
Pentose phosphate pathway, non-oxidative phase, fructose-6P => ribose-5P (M00007)
Citrate cycle (TCA cycle, Krebs cycle) (M00009)
Proline biosynthesis, glutamate => proline (M00015)
Lysine biosynthesis, succinyl-DAP pathway, aspartate => lysine (M00016)
Methionine biosynthesis, aspartate => homoserine => methionine (M00017)
Threonine biosynthesis, aspartate => homoserine => threonine (M00018)
Coenzyme A biosynthesis, pantothenate => CoA (M00120)
Cobalamin biosynthesis, cobyrinate a,c-diamide => cobalamin (M00122)
Biotin biosynthesis, pimeloyl-ACP/CoA => biotin (M00123)
C5 isoprenoid biosynthesis, non-mevalonate pathway (M00096)
Acylglycerol degradation (M00098)
Propanoyl-CoA metabolism, propanoyl-CoA => succinyl-CoA (M00741)
Assimilatory sulfate reduction, sulfate => H2S (M00176)
Cytochrome bc1 complex respiratory unit (M00151)
Cytochrome c oxidase, prokaryotes (M00155)
UDP-Glc biosynthesis, Glc => UDP-Glc (M00549)
Glycine cleavage system (M00621)
UDP-Gal biosynthesis, Gal => UDP-Gal (M00554)
Dissimilatory nitrate reduction, nitrate => ammonia (M00530)
Isoleucine biosynthesis, threonine => 2-oxobutanoate => isoleucine (M00570)
F-type ATPase, prokaryotes and chloroplasts (M00157)
Phosphate acetyltransferase-acetate kinase pathway, acetyl-CoA => acetate (M00579)
Leucine biosynthesis, 2-oxoisovalerate => 2-oxoisocaproate (M00432)
Fatty acid biosynthesis, initiation (M00082)
Fatty acid biosynthesis, elongation (M00083)
Pyruvate oxidation, pyruvate => acetyl-CoA (M00307)
beta-Oxidation (M00087)
Phosphatidylethanolamine (PE) biosynthesis, PA => PS => PE (M00093)
Arginine biosynthesis, ornithine => arginine (M00844)
Siroheme biosynthesis, glutamyl-tRNA => siroheme (M00846)
dTDP-L-Rha biosynthesis, Glc-1P => dTDP-L-Rha (M00793)
Glycogen biosynthesis, glucose-1P => glycogen/starch (M00854)
Lipoic acid biosynthesis, plants and bacteria, octanoyl-ACP => dihydrolipoyl-E2/H (M00881)
Pyrimidine deoxyribonucleotide biosynthesis, UDP => dTTP (M00938)
Proline degradation, proline => glutamate (M00970)
Proline metabolism (M00972)
Heme biosynthesis, bacteria, glutamyl-tRNA => coproporphyrin III => heme (M00926)
UDP-GlcNAc biosynthesis, prokaryotes, Fru-6P => UDP-GlcNAc (M00909)
Pyridoxal phosphate biosynthesis, R5P + glyceraldehyde-3P + glutamine => pyridoxal-P (M00916)
UDP-MurNAc biosynthesis, Fru-6P => UDP-MurNAc (M00995)
GDP-L-Fuc biosynthesis, GDP-Man => GDP-L-Fuc (M01016)
Ergothioneine biosynthesis, bacteria, histidine => ergothioneine (M01062)
Ornithine-ammonia cycle (M00978)
Galactofuranan biosynthesis, decaprenyl phosphate + UDP-GlcNAc (+ dTDP-Rha/UDP-Galf) => GL-5 (M00888)
Mycolic acid biosynthesis, meromycolic acid + alpha-carboxyacyl-CoA + trehalose => TMM => TDM/mAGP/GMM (M00887)
UDP-Galf biosynthesis, UDP-Glc => UDP-Galf (M01004)
Meromycolic acid biosynthesis, initiation and elongation FAS II (KasA) (M00885)
Methylcitrate cycle (M00982)
GDP-Man biosynthesis, Fru-6P => GDP-Man (M01000)
GDP-D-Rha biosynthesis, GDP-Man => GDP-D-Rha (M01018)
Meromycolic acid biosynthesis, initiation and elongation FAS II (KasA and KasB) (M00886)

Related pathways
Glycolysis / Gluconeogenesis; Citrate cycle (TCA cycle); Pentose phosphate pathway; Pentose and glucuronate interconversions; Fructose and mannose metabolism; Galactose metabolism; Ascorbate and aldarate metabolism; Fatty acid biosynthesis; Fatty acid degradation; Steroid biosynthesis; Secondary bile acid biosynthesis; Ubiquinone and other terpenoid-quinone biosynthesis; Oxidative phosphorylation; Arginine biosynthesis; Purine metabolism; Pyrimidine metabolism; Alanine, aspartate and glutamate metabolism; Glycine, serine and threonine metabolism; Monobactam biosynthesis; Cysteine and methionine metabolism; Valine, leucine and isoleucine degradation; Valine, leucine and isoleucine biosynthesis; Lysine biosynthesis; Lysine degradation; Penicillin and cephalosporin biosynthesis; Arginine and proline metabolism; Carbapenem biosynthesis; Histidine metabolism; Tyrosine metabolism; Phenylalanine metabolism; Chlorocyclohexane and chlorobenzene degradation; Benzoate degradation; Fluorobenzoate degradation; Tryptophan metabolism; Phenylalanine, tyrosine and tryptophan biosynthesis; Novobiocin biosynthesis; beta-Alanine metabolism; Taurine and hypotaurine metabolism; Selenocompound metabolism; Cyanoamino acid metabolism; D-Amino acid metabolism; Glutathione metabolism; Starch and sucrose metabolism; Other types of O-glycan biosynthesis; Mannose type O-glycan biosynthesis; Amino sugar and nucleotide sugar metabolism; Streptomycin biosynthesis; Polyketide sugar unit biosynthesis; Acarbose and validamycin biosynthesis; Lipopolysaccharide biosynthesis; O-Antigen nucleotide sugar biosynthesis; O-Antigen repeat unit biosynthesis; Exopolysaccharide biosynthesis; Peptidoglycan biosynthesis; Teichoic acid biosynthesis; Glycerolipid metabolism; Inositol phosphate metabolism; Glycerophospholipid metabolism; Ether lipid metabolism; Lipoarabinomannan (LAM) biosynthesis; Arabinogalactan biosynthesis - Mycobacterium; alpha-Linolenic acid metabolism; Sphingolipid metabolism; Pyruvate metabolism; Dioxin degradation; Xylene degradation; Toluene degradation; Chloroalkane and chloroalkene degradation; Naphthalene degradation; Aminobenzoate degradation; Glyoxylate and dicarboxylate metabolism; Propanoate metabolism; Styrene degradation; Butanoate metabolism; C5-Branched dibasic acid metabolism; One carbon pool by folate; Methane metabolism; Carbon fixation by Calvin cycle; Other carbon fixation pathways; Thiamine metabolism; Riboflavin metabolism; Vitamin B6 metabolism; Nicotinate and nicotinamide metabolism; Pantothenate and CoA biosynthesis; Biotin metabolism; Lipoic acid metabolism; Folate biosynthesis; Porphyrin metabolism; Terpenoid backbone biosynthesis; Limonene degradation; Carotenoid biosynthesis; Pinene, camphor and geraniol degradation; Nitrogen metabolism; Sulfur metabolism; Caprolactam degradation; Degradation of flavonoids; Drug metabolism - other enzymes; Steroid degradation; Biosynthesis of various plant secondary metabolites; Biosynthesis of unsaturated fatty acids; Biosynthesis of siderophore group nonribosomal peptides
